A KEGG organism pathway
Organism: Synechocystis sp. PCC 7338 (Prokaryotes > Bacteria > Cyanobacteriota > Synechocystis)
Projected from a reference pathway through KEGG orthologs, so not all of it need apply to this organism.
Only part of this genome's gene assignments is listed here.

[Reactions]
3-Chloro-2-methyldienelactone => 3-Chloro-2-methylmaleylacetate. 3-Chloro-2-methyldienelactone + H2O <=> 3-Chloro-2-methylmaleylacetate (R09220, EC 3.1.1.45). Catalysed by carboxymethylenebutenolidase: HTZ78_00965.
2-Chloro-5-methyl-cis-dienelactone => 2-Chloro-5-methylmaleylacetate. 2-Chloro-5-methyl-cis-dienelactone + H2O <=> 2-Chloro-5-methylmaleylacetate (R09222, EC 3.1.1.45). Catalysed by carboxymethylenebutenolidase: HTZ78_00965.

The pathway described above: Toluene degradation - Synechocystis sp. PCC 7338
KEGG pathway synh00623
Class: Metabolism > Xenobiotics biodegradation and metabolism
